One subsystem of ArabidopsisCoreModel (emilpaulitz/PCM), a genome-scale metabolic model of Arabidopsis thaliana: 4 reactions and 4 genes.
The model file names no subsystems; reactions are grouped by the subsystem or pathway that their identifiers have in BiGG, VMH, KEGG or MetaCyc, so a group may be only a fragment of its pathway.

1. glucose-1-phosphate cytidylyltransferase, EC 2.7.7.33
   H+ + CTP + D-Glucose 1-phosphate -> Diphosphate + CDP-glucose  (chloroplast)
   Genes: slr0983

2. glucosylglycerol-phosphate synthase, EC 2.4.1.213
   ADP-glucose + sn-Glycerol 3-phosphate -> H+ + Adenosine diphosphate + 2-(beta-D-Glucosyl)-sn-glycerol 3-phosphate  (chloroplast)
   Genes: sll1566

3. glucosylglycerol 3-phosphatase, EC 3.1.3.69
   H2O + 2-(beta-D-Glucosyl)-sn-glycerol 3-phosphate -> Orthophosphate + 2-(beta-D-Glucosyl)-sn-glycerol  (chloroplast)
   Genes: slr0746

4. maltose synthetase, EC 3.2.1.20
   H2O + Maltose <-> 2 D-Glucose  (chloroplast)
   Genes: sll1676

Genes: slr0983, slr0746, sll1566, sll1676

Subsystem: Starch and sucrose metabolism